Ramlibacter (asaldivar93/cobra): Reactions with no subsystem (part 1 of 5)
Organism: an organism or community that the file does not name
1080 reactions and 2536 genes.

1. _5_FORMYL_THF_CYCLO_LIGASE_RXN
   ATP + 5-Formyltetrahydrofolate -> 5,10-Methenyltetrahydrofolate + ADP + Phosphate  (cytosol)
   Genes: YER183C or AT5G13050 or G-7102 or EG11158

2. _METHYLENETHFDEHYDROG_NADP_RXN
   5,10-Methylenetetrahydrofolate + NADP+ <-> 5,10-Methenyltetrahydrofolate + NADPH  (cytosol)
   Genes: G-12417 or G-161 or G-3001 or G-3106 or G-6721 or HS02138 or G-55159 or EG10328

3. _METHENYLTHFCYCLOHYDRO_RXN
   5,10-Methenyltetrahydrofolate + H2O <-> 10-Formyltetrahydrofolate + H+  (cytosol)
   Genes: G-12417 or G-161 or G-3003 or G-3106 or G-6721 or HS02138 or G-55159 or HS00858 or EG10328

4. _GART_RXN
   N1-(5-Phospho-D-ribosyl)glycinamide + 10-Formyltetrahydrofolate <-> N2-Formyl-N1-(5-phospho-D-ribosyl)glycinamide + H+ + 5,6,7,8-Tetrahydrofolate  (cytosol)
   Genes: YDR408C or HS08358 or EG10799

5. _FGAMSYN_RXN
   ATP + N2-Formyl-N1-(5-phospho-D-ribosyl)glycinamide + L-Glutamine + H2O <-> H+ + L-Glutamate + ADP + Phosphate + Phosphoribosylformylglycineamidine  (cytosol)
   Genes: YGR061C or HS11329 or EG10797

6. _AIRS_RXN
   ATP + Phosphoribosylformylglycineamidine <-> H+ + ADP + Phosphate + 5-Aminoimidazole ribonucleotide  (cytosol)
   Genes: YGL234W or HS08358 or EG10798

7. _RXN0_742
   5-Aminoimidazole ribonucleotide + ATP + Bicarbonate -> 2 H+ + 5-phosphoribosyl-5-carboxyaminoimidazole + ADP + Phosphate  (cytosol)
   Genes: EG10796

8. _RXN0_743
   5-phosphoribosyl-5-carboxyaminoimidazole -> 5-amino-1-(5-phospho-D-ribosyl)imidazole-4-carboxylate  (cytosol)
   Genes: EG10793

9. _SAICARSYN_RXN
   ATP + 5-amino-1-(5-phospho-D-ribosyl)imidazole-4-carboxylate + 1-deoxy-1-(N6-lysino)-D-fructose -> H+ + ADP + Phosphate + (S)-2-[5-Amino-1-(5-phospho-D-ribosyl)imidazole-4-carboxamido]succinate  (cytosol)
   Genes: YAR015W or HS05155 or EG10791

10. _AICARSYN_RXN
   (S)-2-[5-Amino-1-(5-phospho-D-ribosyl)imidazole-4-carboxamido]succinate <-> Fumarate + 5-Amino-1-(5-Phospho-D-ribosyl)imidazole-4-carboxamide  (cytosol)
   Genes: YLR359W or HS02059 or G-34506 or EG11314

11. _AICARTRANSFORM_RXN
   5-Amino-1-(5-Phospho-D-ribosyl)imidazole-4-carboxamide + 10-Formyltetrahydrofolate <-> 5-Formamido-1-(5-phospho-D-ribosyl)imidazole-4-carboxamide + 5,6,7,8-Tetrahydrofolate  (cytosol)
   Genes: YMR120C or YLR028C or HS06490 or EG10795

12. _IMPCYCLOHYDROLASE_RXN
   5-Formamido-1-(5-phospho-D-ribosyl)imidazole-4-carboxamide -> IMP + H2O  (cytosol)
   Genes: G-11183 or YMR120C or YLR028C or HS06490 or EG10795

13. _IMP_DEHYDROG_RXN
   IMP + H2O + NAD+ <-> (9-D-Ribosylxanthine)-5'-phosphate + NADH + H+  (cytosol)
   Genes: IMPDH or HS02896 or HS11242 or EG10421

14. _XMPXAN_RXN
   (9-D-Ribosylxanthine)-5'-phosphate + H2O -> Xanthosine + Phosphate  (cytosol)
   Genes: HS01216 or HS05981

15. _XANTHOSINEPHOSPHORY_RXN
   Xanthosine + Phosphate <-> Xanthine + Alpha-D-Ribose 1-phosphate  (cytosol)
   Genes: HS02151 or G85 or EG12159

16. _RXN0_5199
   Guanosine + Phosphate <-> Guanine + Alpha-D-Ribose 1-phosphate  (cytosol)
   Genes: HS02151 or G-44360 or G85 or EG10222 or EG12159

17. _GUANINE_DEAMINASE_RXN
   H+ + H2O + Guanine -> Ammonia + Xanthine  (cytosol)
   Genes: HS04276 or G-17949 or G7502

18. _RXN0_901
   Xanthine + NAD+ + H2O -> Urate + NADH + H+  (cytosol)
   Genes: G-11600 or AT4G34890 or G-10707 or HS08270 or G7487 or G7486 or G7485

19. _RXN0_1321
   Guanine34-in-tRNAs + 7-aminomethyl-7-deazaguanine <-> a 7-aminomethyl-7-deazaguanine at position 34 of a tRNA containing GUN anticodon + Guanine  (cytosol)
   Genes: G12WB-2962 or EG10996

20. _DEOXYGUANPHOSPHOR_RXN
   Deoxyguanosine + Phosphate <-> Guanine + 2-Deoxy-alpha-D-ribose 1-phosphate  (cytosol)
   Genes: HS02151 or EG10222

21. _D_PPENTOMUT_RXN
   2-Deoxy-alpha-D-ribose 1-phosphate -> 2-Deoxy-D-ribose 5-phosphate  (cytosol)
   Genes: HS09924 or EG10220

22. _DEOXYRIBOSE_P_ALD_RXN
   2-Deoxy-D-ribose 5-phosphate <-> Glyceraldehyde 3-phosphate + Acetaldehyde  (cytosol)
   Genes: G-80403 or EG10221

23. _ALCOHOL_DEHYDROG_RXN
   Acetaldehyde + NADH + H+ <-> Ethanol + NAD+  (cytosol)
   Genes: HS08983 or G-8608 or G-9977 or G-11534 or G-11535 or G-11540 or G-101 or G-14976 or GIO2-535 or YOL086C or YMR303C or YMR083W or YBR145W or G18NG-9876 or STM2461 or EG10031 or G6775

24. _ACETALD_DEHYDROG_RXN
   Acetyl-CoA + NADH + H+ <-> Acetaldehyde + CoA + NAD+  (cytosol)
   Genes: G-80416 or G-101 or G-521 or G-8866 or G-9793 or GIO2-535 or STM2463 or EG10031 or M014 or G7285

25. _RXN0_5507
   (2R,3S)-3-(2-amino-4-oxo-3,4,7,8-tetrahydropteridin-6-yl)-2,3-dihydroxypropyl tetrahydrogen triphosphate + H2O <-> Acetaldehyde + 6-carboxy-5,6,7,8-tetrahydropterin + Inorganic triphosphate + 2 H+  (cytosol)
   Genes: BSU13730 or G7431

26. _RXN_21316
   5-deoxyribulose 1-phosphate <-> Dihydroxyacetone phosphate + Acetaldehyde  (cytosol)
   Genes: G-80669 or G-80668

27. _TRIOSEPISOMERIZATION_RXN
   Dihydroxyacetone phosphate <-> Glyceraldehyde 3-phosphate  (cytosol)
   Genes: G-401 or G-221 or G-199 or G-9174 or AT3G55440 or G-9939 or G-9940 or G-11104 or G-11158 or HS03441 or EG11015

28. _GAPOXNPHOSPHN_RXN
   Glyceraldehyde 3-phosphate + Phosphate + NAD+ <-> H+ + 3-Phospho-D-glyceroyl phosphate + NADH  (cytosol)
   Genes: G-222 or G-200 or G-6981 or G-9865 or AT3G26650 or G-125 or G-9973 or G-10014 or G-14646 or HS03433 or HS02793 or EG10367

29. _PHOSGLYPHOS_RXN
   3-Phospho-D-glyceroyl phosphate + ADP <-> 3-Phospho-D-glycerate + ATP  (cytosol)
   Genes: G-399 or G-221 or G-201 or G-17677 or G-126 or G-10015 or HS10215 or HS02359 or EG10703

30. _3PGAREARR_RXN
   3-Phospho-D-glycerate <-> D-Glycerate 2-phosphate  (cytosol)
   Genes: G-202 or G-3786 or G-3787 or G-9857 or G-11105 or G-11106 or SYNPCC7942_0485 or EG12296

31. _RXN_15513
   3-Phospho-D-glycerate <-> D-Glycerate 2-phosphate  (cytosol)
   Genes: EG11699 or YKL152C or HS09121 or HS10286 or HS10491 or G-3784

32. _2PGADEHYDRAT_RXN
   D-Glycerate 2-phosphate <-> Phosphoenolpyruvate + H2O  (cytosol)
   Genes: G-223 or G-203 or G-3282 or G-9181 or AT2G36530 or G-9856 or G-128 or G-9979 or G-11103 or HS01152 or HS10646 or HS03116 or YHR174W or SYNPCC7942_0639 or EG10258

33. _PEPDEPHOS_RXN
   H+ + Phosphoenolpyruvate + ADP -> Pyruvate + ATP  (cytosol)
   Genes: G-3769 or G-3768 or G-9182 or G-9933 or G-9971 or HS07088 or HS00906 or SYNPCC7942_0098 or EG10804 or EG10803

34. _DIHYDRODIPICSYN_RXN
   Pyruvate + L-Aspartate 4-semialdehyde -> (2S,4S)-4-hydroxy-2,3,4,5-tetrahydrodipicolinate(2-) + H2O + H+  (cytosol)
   Genes: G-4942 or G-5065 or GM-DAPA or BSU16770 or EG10205

35. _RXN_14014
   (2S,4S)-4-hydroxy-2,3,4,5-tetrahydrodipicolinate(2-) + NADH + H+ -> (2S)-2,3,4,5-tetrahydropyridine-2,6-dicarboxylate + NAD+ + H2O  (cytosol)
   Genes: G-5068 or G-4943 or G185E-7022 or EG10206

36. _TETHYDPICSUCC_RXN
   H2O + (2S)-2,3,4,5-tetrahydropyridine-2,6-dicarboxylate + Succinyl-CoA -> N-Succinyl-2-L-amino-6-oxoheptanedioate + CoA  (cytosol)
   Genes: EG10207

37. _SUCCINYLDIAMINOPIMTRANS_RXN
   L-Glutamate + N-Succinyl-2-L-amino-6-oxoheptanedioate -> 2-Oxoglutarate + N-Succinyl-LL-2,6-diaminoheptanedioate  (cytosol)
   Genes: G-5001 or EG10946 or EG10066

38. _ACETYLORNTRANSAM_RXN
   L-Glutamate + N-Acetyl-L-glutamate 5-semialdehyde <-> N2-Acetyl-L-ornithine + 2-Oxoglutarate  (cytosol)
   Genes: G-292 or YOL140W or G-8985 or EG10361 or G6944 or EG10066

39. _ISOCITDEH_RXN
   (+)-threo-isocitric acid + NADP+ <-> 2-Oxoglutarate + CO2 + NADPH  (cytosol)
   Genes: EG10489 or G-9207 or G-12551 or AT1G65930 or G-10013 or G185E-7615 or HP0027 or YLR174W or HS06502 or HS00021

40. _HISTAMINOTRANS_RXN
   3-(Imidazol-4-yl)-2-oxopropyl phosphate + L-Glutamate <-> L-Histidinol phosphate + 2-Oxoglutarate  (cytosol)
   Genes: G-212 or G-276 or EG10446

41. _BRANCHED_CHAINAMINOTRANSFERILEU_RXN
   L-Glutamate + (S)-3-Methyl-2-oxopentanoate <-> L-Isoleucine + 2-Oxoglutarate  (cytosol)
   Genes: G-9096 or YHR208W or G-9241 or G-9245 or EG10497

42. _BRANCHED_CHAINAMINOTRANSFERLEU_RXN
   L-Leucine + 2-Oxoglutarate <-> L-Glutamate + 4-Methyl-2-oxopentanoate  (cytosol)
   Genes: G-9096 or YHR208W or G-9241 or EG11040 or EG10497

43. _2KETO_4METHYL_PENTANOATE_DEHYDROG_RXN
   4-Methyl-2-oxopentanoate + CoA + NAD+ <-> Isovaleryl-CoA + CO2 + NADH  (cytosol)
   Genes: HS11696 or HS11695 or HS11697 or G-9089 or G-9088 or G-9091 or G-9092 or HS01727

44. _RXN0_2301
   Isovaleryl-CoA + ETF-Oxidized + H+ <-> 3-Methylbut-2-enoyl-CoA + ETF-Reduced  (cytosol)
   Genes: G-12368 or G-9098 or EG11811

45. _METHYLCROTONYL_COA_CARBOXYLASE_RXN
   3-Methylbut-2-enoyl-CoA + Bicarbonate + ATP <-> 3-Methylglutaconyl-CoA + ADP + Phosphate + H+  (cytosol)
   Genes: HS01269 or HS05575 or G-12380 or G-12381

46. _METHYLGLUTACONYL_COA_HYDRATASE_RXN
   H2O + 3-Methylglutaconyl-CoA <-> (3S)-3-hydroxy-3-methylglutaryl-CoA  (cytosol)
   Genes: HS07490 or G-12377 or G-43710

47. _HYDROXYMETHYLGLUTARYL_COA_LYASE_RXN
   (3S)-3-hydroxy-3-methylglutaryl-CoA -> Acetoacetate + Acetyl-CoA  (cytosol)
   Genes: G-9191 or HS04116 or G-12374

48. _2839_RXN
   Butanoyl-CoA + Acetoacetate -> 1-butanoate + Acetoacetyl-CoA  (cytosol)
   Genes: G-105 or G-106

49. _RXN_11662
   Acetoacetyl-CoA + NADH + H+ <-> (S)-3-Hydroxybutanoyl-CoA + NAD+  (cytosol)
   Genes: G-97 or G-15030 or G-14640 or G-44560

50. _RXN_11667
   (S)-3-Hydroxybutanoyl-CoA -> H2O + Crotonoyl-CoA  (cytosol)
   Genes: G-98 or G-10256 or G-15030 or G-9169

51. _BUTYRYL_COA_DEHYDROGENASE_RXN
   Crotonoyl-CoA + ETF-Reduced -> Butanoyl-CoA + ETF-Oxidized + H+  (cytosol)
   Genes: G-93 or G-9255 or G-10257 or HS04619 Closed in the default model.

52. _PHOSPHATE_BUTYRYLTRANSFERASE_RXN
   Butanoyl-CoA + Phosphate -> Butanoyl phosphate + CoA  (cytosol)
   Genes: G-99

53. _BUTYRATE_KINASE_RXN
   Butanoyl phosphate + ADP -> 1-butanoate + ATP  (cytosol)
   Genes: G-100

54. _R11_RXN
   Butanoyl-CoA + Acetate -> 1-butanoate + Acetyl-CoA  (cytosol)
   Genes: G-10261

55. _N_ACETYLTRANSFER_RXN
   L-Glutamate + Acetyl-CoA -> H+ + N-Acetyl-L-glutamate + CoA  (cytosol)
   Genes: G-289 or YJL071W or G18NG-12357 or YMR062C or EG10063

56. _ACETYLGLUTKIN_RXN
   N-Acetyl-L-glutamate + ATP <-> N-Acetyl-L-glutamyl 5-phosphate + ADP  (cytosol)
   Genes: G-290 or YER069W or EG10064

57. _N_ACETYLGLUTPREDUCT_RXN
   H+ + N-Acetyl-L-glutamyl 5-phosphate + NADPH <-> N-Acetyl-L-glutamate 5-semialdehyde + NADP+ + Phosphate  (cytosol)
   Genes: G-291 or YER069W or EG10065

58. _PYRUFLAVREDUCT_RXN
   Acetyl-CoA + CO2 + H+ + 2 Reduced ferredoxin -> CoA + 2 Oxidized ferredoxin + Pyruvate  (cytosol)
   Genes: G-9949 or G-227 or G-226 or G-225 or G-224 or G-9190 or G-9189 or G-9188 or G-9187 or G-9214 or G-9213 or G-9212 or G-9211 or G-9210 or G-9249 or G-9248 or G-9247 or G-9246 or G-10134 or G-11102 or G-11101 or G-11100 or G-11099 or GIO2-1744 or G-9244

59. _2_OXOGLUTARATE_SYNTHASE_RXN
   CO2 + H+ + 2 Reduced ferredoxin + Succinyl-CoA <-> 2-Oxoglutarate + CoA + 2 Oxidized ferredoxin  (cytosol)
   Genes: HP0591 or HP0590 or HP0589 or HP0588 or G-9205 or G-9204 or G-9742 or G-9741 or G-9740 or G-9739 or G185E-6687 or G185E-6686 or G-9244

60. _RXN_7774
   H+ + 2-Oxoglutarate -> Succinic semialdehyde + CO2  (cytosol)
   Genes: G-10533 or G-14847

61. _SUCCSEMIALDDEHYDROG_RXN
   Succinic semialdehyde + NADP+ + H2O -> Succinate + NADPH + 2 H+  (cytosol)
   Genes: G185E-4354 or G-12089 or G-14848 or G-14940 or EG11329

62. _ISOCIT_CLEAV_RXN
   (+)-threo-isocitric acid <-> Glyoxylate + Succinate  (cytosol)
   Genes: AT3G21720 or G185E-4594 or EG10022

63. _MALSYN_RXN
   Acetyl-CoA + H2O + Glyoxylate -> H+ + L-Malate + CoA  (cytosol)
   Genes: G185E-6032 or AT5G03860 or YNL117W or YIR031C or G-16070 or HS04862 or EG20080 or EG10023

64. _MALATE_DEH_RXN
   Oxaloacetate + NADH + H+ <-> L-Malate + NAD+  (cytosol)
   Genes: G-3283 or G185E-5411 or G-9929 or HS07366 or AT5G09660 or AT1G53240 or AT2G22780 or G-15177 or G-15187 or AT3G47520 or HS00361 or G-17775 or EG10576

65. _FUMHYDR_RXN
   L-Malate <-> Fumarate + H2O  (cytosol)
   Genes: HP1325 or G185E-5263 or HS01735 or AT5G50950 or G-17782 or EG10357 or EG10356 or EG11162 or G6903 or EG10358

66. _ASPARTASE_RXN
   Ammonia + Fumarate -> 1-deoxy-1-(N6-lysino)-D-fructose  (cytosol)
   Genes: EG10095

67. _ARGSUCCINSYN_RXN
   1-deoxy-1-(N6-lysino)-D-fructose + L-Citrulline + ATP -> H+ + N(omega)-(L-Arginino)succinate + Diphosphate + AMP  (cytosol)
   Genes: G-294 or YOL058W or HS05425

68. _ARGSUCCINLYA_RXN
   N(omega)-(L-Arginino)succinate -> L-Arginine + Fumarate  (cytosol)
   Genes: G-295 or YHR018C or HS10034 or EG11223

69. _ARGINASE_RXN
   H2O + L-Arginine -> Urea + Ornithine  (cytosol)
   Genes: G-288 or HS04231 or HS01388 or YPL111W or G-9005 or AT4G08900 or G-11434 or G-11435

70. _ORNCARBAMTRANSFER_RXN
   Ornithine + Carbamoyl phosphate <-> H+ + L-Citrulline + Phosphate  (cytosol)
   Genes: G-293 or G-185 or G-149 or YJL088W or HS00516 or AT1G75330 or G-17817 or EG10067 or EG10069

71. _ACETYLORNDEACET_RXN
   N2-Acetyl-L-ornithine + H2O <-> Ornithine + Acetate  (cytosol)
   Genes: G-298 or EG11286

72. _ACETATEKIN_RXN
   ADP + Acetyl phosphate <-> ATP + Acetate  (cytosol)
   Genes: G-103 or G-383 or G-229 or G-154 or G-10260 or GIO2-1257 or STM2468 or STM2469 or G-58764 or EG11809 or EG10027

73. _ACETOACETYL_COA_TRANSFER_RXN
   Acetate + Acetoacetyl-CoA -> Acetyl-CoA + Acetoacetate  (cytosol)
   Genes: G-105 or G-106 or EG11669 or EG11670

74. _ACETOACETATE_DECARBOXYLASE_RXN
   Acetoacetate + H+ -> Acetone + CO2  (cytosol)
   Genes: G-104

75. _ISOPROPANOL_DEHYDROGENASE_NADP__RXN
   Acetone + NADPH + H+ -> 2-Propanol + NADP+  (cytosol)
   Genes: HS08983 or G-14637

76. _RXNI_2
   Succinyl-CoA + Acetoacetate -> Succinate + Acetoacetyl-CoA  (cytosol)
   Genes: HP0691 or HP0692 or HS01447

77. _ACETYL_COA_ACETYLTRANSFER_RXN
   2 Acetyl-CoA <-> Acetoacetyl-CoA + CoA  (cytosol)
   Genes: EG11672 or G-44561 or G-17752 or AT5G48230 or AT5G47720 or G-14620 or G-15031 or G-10356 or G-10255 or HS01167 or HS04399 or G-9968 or YPL028W or G-96 or G-80394 or G-80637

78. _RXN_5901
   Acetoacetyl-CoA + NADPH + H+ -> (3R)-3-Hydroxybutanoyl-CoA + NADP+  (cytosol)
   Genes: G-9969 or G-10357 or G-14621

79. _3_HYDROXBUTYRYL_COA_DEHYDRATASE_RXN
   (3R)-3-Hydroxybutanoyl-CoA <-> Crotonoyl-CoA + H2O  (cytosol)
   Genes: G6708

80. _RXN_8957
   Crotonoyl-CoA + CO2 + NADPH -> (2S)-2-ethylmalonyl-CoA + NADP+  (cytosol)
   Genes: G-10363 or G-54993

81. _RXN_16391
   (2S)-2-ethylmalonyl-CoA -> (2R)-ethylmalonyl-CoA  (cytosol)
   Genes: G-43891

82. _RXN_8958
   (2R)-ethylmalonyl-CoA -> (2S)-methylsuccinyl-CoA  (cytosol)
   Genes: G-43890

83. _RXN_8959
   (2S)-methylsuccinyl-CoA + ETF-Oxidized + H+ -> 2-methylfumaroyl-CoA + ETF-Reduced  (cytosol)
   Genes: G-43889

84. _RXN_8960
   2-methylfumaroyl-CoA + H2O <-> L-erythro-3-methylmalyl-CoA  (cytosol)
   Genes: G-10358 or G-12550 or G-15079

85. _RXN_8961
   L-erythro-3-methylmalyl-CoA <-> Glyoxylate + Propanoyl-CoA  (cytosol)
   Genes: G-10359 or G-10372 or G-12545 or G-54992

86. _SERINE__GLYOXYLATE_AMINOTRANSFERASE_RXN
   Glyoxylate + L-Serine <-> Hydroxypyruvate + Glycine  (cytosol)
   Genes: G-3301 or G-3286

87. _GLYOHMETRANS_RXN
   Glycine + 5,10-Methylenetetrahydrofolate + H2O <-> L-Serine + 5,6,7,8-Tetrahydrofolate  (cytosol)
   Genes: G-162 or G-3267 or G-3321 or G-6541 or YBR263W or YLR058C or AT4G37930 or HS00049 or HS01069 or EG10408

88. _SERINE_GLYOXYLATE_AMINOTRANSFERASE_RXN
   Glyoxylate + L-Serine <-> Glycine + Hydroxypyruvate  (cytosol)
   Genes: G-3301 or G-3286 or AGT1

89. _GCVMULTI_RXN
   Glycine + NAD+ + 5,6,7,8-Tetrahydrofolate -> Ammonia + CO2 + 5,10-Methylenetetrahydrofolate + NADH  (cytosol)
   Genes: EG10543 or EG11810 or EG10371 or EG11442 or G-9891 or G-9892 or G-9893 or G-9894 or AT2G35370 or AT2G35120 or HS06771 or HS07223 or HS00622 or HS01727 Closed in the default model.

90. _THYMIDYLATESYN_RXN
   DUMP + 5,10-Methylenetetrahydrofolate -> 7,8-Dihydrofolate + DTMP  (cytosol)
   Genes: G-15526 or G-7081 or G-11142 or G185E-7013 or HS11096 or EG11002

91. _DIHYDROFOLATEREDUCT_RXN
   7,8-Dihydrofolate + NADPH + H+ -> 5,6,7,8-Tetrahydrofolate + NADP+  (cytosol)
   Genes: G-215 or G-7081 or G-15526 or HS17108 or HS09699 or G6862 or EG10326

92. _3_CH3_2_OXOBUTANOATE_OH_CH3_XFER_RXN
   3-Methyl-2-oxobutanoate + 5,10-Methylenetetrahydrofolate + H2O <-> 2-Dehydropantoate + 5,6,7,8-Tetrahydrofolate  (cytosol)
   Genes: AT2G46110 or AT3G61530 or YBR176W or EG11675

93. _2_DEHYDROPANTOATE_REDUCT_RXN
   H+ + 2-Dehydropantoate + NADPH <-> (R)-Pantoate + NADP+  (cytosol)
   Genes: G-16015 or EG10495 or G6239

94. _PANTOATE_BETA_ALANINE_LIG_RXN
   Beta-Alanine + (R)-Pantoate + ATP -> H+ + (R)-Pantothenate + Diphosphate + AMP  (cytosol)
   Genes: G-7143 or AT5G48840 or YIL145C or EG11746

95. _PANTOTHENATE_KIN_RXN
   (R)-Pantothenate + ATP <-> H+ + D-4'-Phosphopantothenate + ADP  (cytosol)
   Genes: AT1G60440 or AT4G32180 or YDR531W or HS07852 or HS04372 or HS13177 or HS08249 or HP0862 or EG10922

96. _P_PANTOCYSLIG_RXN
   D-4'-Phosphopantothenate + L-Cysteine + CTP -> H+ + N-((R)-4-Phosphopantothenoyl)-L-cysteine + Diphosphate + CMP  (cytosol)
   Genes: EG10004

97. _P_PANTOCYSDECARB_RXN
   H+ + N-((R)-4-Phosphopantothenoyl)-L-cysteine -> (2R)-2-Hydroxy-N-(3-((2-mercaptoethyl)amino)-3-oxopropyl)-3,3-dimethyl-4-(phosphonooxy)butanamide + CO2  (cytosol)
   Genes: AT3G18030 or YKR072C or YOR054C or YKL088W or HS13735 or EG10004

98. _PANTEPADENYLYLTRAN_RXN
   H+ + (2R)-2-Hydroxy-N-(3-((2-mercaptoethyl)amino)-3-oxopropyl)-3,3-dimethyl-4-(phosphonooxy)butanamide + ATP -> Dephospho-CoA + Diphosphate  (cytosol)
   Genes: AT2G18250 or YGR277C or HS00931 or EG11190

99. _DEPHOSPHOCOAKIN_RXN
   Dephospho-CoA + ATP -> H+ + CoA + ADP  (cytosol)
   Genes: AT2G27490 or YDR196C or HS00931 or EG12312

100. _RXN_2881
   Formaldehyde + 5,6,7,8-Tetrahydrofolate -> 5,10-Methylenetetrahydrofolate + H2O  (cytosol)

101. _15120_RXN
   5,10-Methylenetetrahydrofolate + H+ + NADH <-> 5-Methyltetrahydrofolate + NAD+  (cytosol)
   Genes: AT3G59970 or AT2G44160 or G-34525 or G-34526 or G-34527 or G-34524 or G-34521 or G-34520 or EG10585

102. _HOMOCYSMETB12_RXN
   5-Methyltetrahydrofolate + L-Homocysteine -> L-Methionine + 5,6,7,8-Tetrahydrofolate  (cytosol)
   Genes: G-80661 or G-80662 or G-80663 or G-7001 or G18NG-11090 or HS04076 or G-58242 or EG10587

103. _RXN0_1342
   (S)-S-adenosyl-L-methionine + a 7-aminomethyl-7-deazaguanine at position 34 of a tRNA containing GUN anticodon <-> an epoxyqueuosine at position 34 of a tRNA containing GUN anticodon + Adenine + L-Methionine + H+  (cytosol)
   Genes: G12WB-2964 or EG10812

104. _ADENPHOSPHOR_RXN
   Adenine + Alpha-D-Ribose 1-phosphate <-> Adenosine + Phosphate  (cytosol)
   Genes: G-44359 or EG10222 or EG12159

105. _ADENODEAMIN_RXN
   Adenosine + H2O + H+ -> Inosine + Ammonia  (cytosol)
   Genes: HS02191 or EG10030

106. _INOPHOSPHOR_RXN
   Inosine + Phosphate <-> Hypoxanthine + Alpha-D-Ribose 1-phosphate  (cytosol)
   Genes: HS02151 or G85 or EG10222 or EG12159

107. _HYPOXANPRIBOSYLTRAN_RXN
   Hypoxanthine + 5-Phospho-alpha-D-ribose 1-diphosphate -> IMP + Diphosphate  (cytosol)
   Genes: HS09275 or AT1G71750 or G-12186 or YDR399W or EG20098 or EG10414

108. _ADENYLOSUCCINATE_SYNTHASE_RXN
   1-deoxy-1-(N6-lysino)-D-fructose + IMP + GTP -> 2 H+ + N6-(1,2-Dicarboxyethyl)-AMP + Phosphate + GDP  (cytosol)
   Genes: YNL220W or AT3G57610 or EG10790

109. _AMPSYN_RXN
   N6-(1,2-Dicarboxyethyl)-AMP -> Fumarate + AMP  (cytosol)
   Genes: YLR359W or HS02059 or G-34506 or EG11314

110. _BM_Intracellular_Metabolites
   1e-06 D-Ribose 5-phosphate + 1e-06 1,6-di-O-phosphono-beta-D-fructofuranose + 3e-06 Beta-D-Fructose 6-phosphate + 3e-06 Glyceraldehyde 3-phosphate + 1.5e-07 6-Phospho-D-gluconate + 3e-09 2-Dehydro-3-deoxy-D-gluconate 6-phosphate + 6e-06 3-Phospho-D-glycerate + 5e-06 Phosphoenolpyruvate + 1.5e-05 Pyruvate + 1e-07 Acetyl-CoA + 2e-06 Succinate + 4e-06 L-Malate + 1e-06 Fumarate + 1e-06 Citrate + 1e-06 (R)-Glycerate + 2.9e-05 Diphosphate -> Intracellular_Metabolites  (cytosol)

111. _BIOMASS
   0.95059 Amino_Acids + 0.95059 FAME + 0.95059 Phospholipids + 0.95059 Intracellular_Metabolites + 0.95059 Cofactors + 0.95059 Peptidoglycan + 0.95059 RNA + 0.95059 DNA + 0.95059 Carbohydrates + 0.0063 ATP + 0.0063 H2O + 0.001 NADPH + 0.002 NADH -> biomass + 0.0063 ADP + 0.0063 Phosphate + 0.00815342 H+ + 0.001 NADP+ + 0.002 NAD+  (cytosol)

112. _RXN_7682
   Hypoxanthine + NAD+ + H2O -> Xanthine + NADH + H+  (cytosol)
   Genes: AT4G34890 or G-11600 or HS08270 or G7487 or G7486 or G7485

113. _DEOXYINOPHOSPHOR_RXN
   Deoxyinosine + Phosphate <-> Hypoxanthine + 2-Deoxy-alpha-D-ribose 1-phosphate  (cytosol)
   Genes: HS02151 or EG10222

114. _DEOXYADENPHOSPHOR_RXN
   Deoxyadenosine + Phosphate <-> Adenine + 2-Deoxy-alpha-D-ribose 1-phosphate  (cytosol)
   Genes: EG10222

115. _PPENTOMUT_RXN
   Alpha-D-Ribose 1-phosphate <-> D-Ribose 5-phosphate  (cytosol)
   Genes: HS09924 or EG10220

116. _RIB5PISOM_RXN
   D-Ribose 5-phosphate <-> D-Ribulose 5-phosphate  (cytosol)
   Genes: G-395 or EG11827 or EG11443

117. _PHOSPHORIBULOKINASE_RXN
   D-Ribulose 5-phosphate + ATP <-> H+ + D-Ribulose 1,5-bisphosphate + ADP  (cytosol)
   Genes: G-396 or AT1G32060

118. _RIBULOSE_BISPHOSPHATE_CARBOXYLASE_RXN
   CO2 + D-Ribulose 1,5-bisphosphate + H2O -> 2 3-Phospho-D-glycerate + 2 H+  (cytosol)
   Genes: G-526 or G-527 or G-10107 or G-10114 or AT5G38430 or AT1G67090 or AT5G38410 or ATCG00490 or AT5G38420 Closed in the default model.

119. _PGLYCDEHYDROG_RXN
   3-Phospho-D-glycerate + NAD+ <-> H+ + 3-Phosphohydroxypyruvate + NADH  (cytosol)
   Genes: G-7941 or AT1G17745 or HS01776 or G-58360 or EG10944

120. _PSERTRANSAM_RXN
   L-Glutamate + 3-Phosphohydroxypyruvate <-> O-Phospho-L-serine + 2-Oxoglutarate  (cytosol)
   Genes: G-7964 or AT4G35630 or G-12236 or G-12235 or HS05946 or G-58361 or EG10946

121. _GABATRANSAM_RXN
   4-Aminobutanoate + 2-Oxoglutarate <-> Succinic semialdehyde + L-Glutamate  (cytosol)
   Genes: G-8992 or HS02477 or YGR019W or G-11472 or G6646 or EG10361

122. _GLUTAMATE_N_ACETYLTRANSFERASE_RXN
   L-Glutamate + N2-Acetyl-L-ornithine -> N-Acetyl-L-glutamate + Ornithine  (cytosol)
   Genes: G-289 or YMR062C

123. _ORNDECARBOX_RXN
   H+ + Ornithine -> CO2 + Putrescine  (cytosol)
   Genes: G-19 or HS03935 or G-11436 or G-11437 or G-11438 or YKL184W or EG10964 or EG10961

124. _SPERMIDINESYN_RXN
   Putrescine + S-Adenosylmethioninamine <-> H+ + Spermidine + 5-Methylthioadenosine  (cytosol)
   Genes: G-275 or HS04027 or YPR069C or EG10963

125. _RXN0_5217
   1,5-Diaminopentane + S-Adenosylmethioninamine <-> H+ + N-3-aminopropyl-1,5-diaminopentane + 5-Methylthioadenosine  (cytosol)
   Genes: EG10963

126. _ORNITHINE_CYCLODEAMINASE_RXN
   Ornithine -> L-Proline + Ammonia  (cytosol)
   Genes: G-44138 or G-9007

127. _PROLINE__TRNA_LIGASE_RXN
   TRNA(Pro) + L-Proline + ATP <-> L-Prolyl-tRNA(Pro) + Diphosphate + AMP  (cytosol)
   Genes: EG10770

128. _PROLINE_RACEMASE_RXN
   L-Proline -> (2R)-pyrrolidine-2-carboxylic acid  (cytosol)
   Genes: G-9587

129. _12141_RXN
   (2R)-pyrrolidine-2-carboxylic acid + a PrdC protein with thiol/selenol residues <-> 5-Aminopentanoate + a PrdC protein with a selenide-sulfide bridge  (cytosol)
   Genes: G-88 or G-320

130. _BM_Amino_Acids
   0.000475423 L-Alanine + 0.000225199 L-Arginine + 0.000236767 L-Asparagine + 0.000279267 1-deoxy-1-(N6-lysino)-D-fructose + 4.5895e-05 L-Cysteine + 0.000416293 L-Glutamate + 0.000178292 L-Glutamine + 9.11846e-05 L-Histidine + 0.000469657 Glycine + 0.00024788 L-Isoleucine + 0.000364381 L-Leucine + 0.000263043 L-Lysine + 0.000183731 L-Phenylalanine + 0.000206267 L-Proline + 0.000221448 L-Serine + 0.000253423 L-Threonine + 7.34606e-05 L-Tryptophan + 0.000130224 L-Tyrosine + 0.000350543 L-Valine -> Amino_Acids  (cytosol)

131. _ORNITHINE_GLU_AMINOTRANSFERASE_RXN
   Ornithine + 2-Oxoglutarate <-> L-Glutamate + L-Glutamate 5-semialdehyde  (cytosol)
   Genes: G-277 or G-5882 or HS00832 or YLR438W or G-8985 or G-14643 or AT5G46180

132. _GLYCINE_AMINOTRANSFERASE_RXN
   Glyoxylate + L-Glutamate -> Glycine + 2-Oxoglutarate  (cytosol)
   Genes: AGT1 or AT1G23310 or AT1G70580

133. _RXN_7751
   (2S,3S)-2-amino-3-methylbutanedioate + 2-Oxoglutarate <-> L-Glutamate + (2S)-2-methyl-3-oxobutanedioic acid  (cytosol)

134. _GLUTAMATE_DEHYDROGENASE_RXN
   L-Glutamate + H2O + NAD+ -> 2-Oxoglutarate + Ammonia + NADH + H+  (cytosol)
   Genes: G-8963 or G-8964 or AT5G18170 or AT5G07440 or YDL215C Closed in the default model.

135. _RXN_12912
   2-Oxoglutarate + Aminated-Amine-Donors <-> L-Glutamate + Deaminated-Amine-Donors  (cytosol)

136. _RXN_7737
   (2S)-2,3,4,5-tetrahydropyridine-2,6-dicarboxylate + L-Glutamate + H2O + H+ -> LL-2,6-Diaminoheptanedioate + 2-Oxoglutarate  (cytosol)
   Genes: AT4G33680 or G-12008

137. _2OXOGLUTARATEDEH_RXN
   2-Oxoglutarate + CoA + NAD+ -> Succinyl-CoA + CO2 + NADH  (cytosol)
   Genes: EG10979 or EG10980 or EG10543 or HS01727 or HS04324 or HS02832 or SYNPCC7942_1198

138. _HOMSUCTRAN_RXN
   L-Homoserine + Succinyl-CoA -> O-Succinyl-L-homoserine + CoA  (cytosol)
   Genes: EG10581

139. _O_SUCCHOMOSERLYASE_RXN
   O-Succinyl-L-homoserine + L-Cysteine -> L-Cystathionine + Succinate + H+  (cytosol)
   Genes: HP0106 or YJR130C or EG10582

140. _RXN_15131
   L-Cystathionine <-> 2amac + L-Homocysteine  (cytosol)

141. _RXN_15124
   2amac <-> 2-iminiopropanoate  (cytosol)
   Genes: G-6543 or HS05952 or HS06616 or EG10990 or G7624 or EG10930 or EG11623 or AT4G23600 or G-7984 or HS04050 or G7622 or EG10193 or EG10192 or EG11005 or G-17745 or EG10249 or G-7983 or HS06422 or G-11453 or G-12196 or G-12230 or EG10564 or EG10583 or G7038 or YGL184C or G-58293 or YFR055W or AT3G57050

142. _RXN_15127
   2-iminiopropanoate + H2O -> Pyruvate + Ammonia  (cytosol)
   Genes: STM4458

143. _DLACTDEHYDROGNAD_RXN
   Pyruvate + NADH + H+ -> D-Lactate + NAD+  (cytosol)
   Genes: G-6662 or G-9945 or G-11851 or GIO2-1460 or G592

144. _PYRUVFORMLY_RXN
   Pyruvate + CoA -> Formate + Acetyl-CoA  (cytosol)
   Genes: G-9371 or G-9974 or G-15453 or EG10701 or G7627

145. _CITSYN_RXN
   Acetyl-CoA + H2O + Oxaloacetate -> Citrate + CoA + H+  (cytosol)
   Genes: HP0026 or G185E-5050 or HS00768 or G-12149 or AT2G44350 or G-12552 or G-15977 or YPR001W or EG10402

146. _ACONITATEDEHYDR_RXN
   Citrate <-> Cis-Aconitate + H2O  (cytosol)
   Genes: G185E-5659 or G-10385 or G-10384 or G-12154 or AT4G35830 or HS02077 or HS04597 or YLR304C or EG12316 or EG11325

147. _ACONITATEHYDR_RXN
   Cis-Aconitate + H2O <-> (+)-threo-isocitric acid  (cytosol)
   Genes: G185E-5659 or AT4G35830 or HS04597 or HS02077 or YLR304C or EG12316 or EG11325

148. _ATP_CITRATE_PRO_S__LYASE_RXN
   Citrate + CoA + ATP <-> Oxaloacetate + Acetyl-CoA + Phosphate + ADP  (cytosol)
   Genes: G-9209 or G-9208 or AT5G49460 or AT1G10670 or HS05535

149. _PHOSACETYLTRANS_RXN
   Phosphate + Acetyl-CoA <-> Acetyl phosphate + CoA  (cytosol)
   Genes: G-102 or G-357 or G-228 or G-153 or G-2721 or G-9946 or G-10258 or G-12228 or STM2047 or GIO2-991 or EG20173 or G7288

150. _R125_RXN
   (5S)-5-amino-3-oxohexanoic acid + Acetyl-CoA -> 3'-phosphoadenosine 5'-{3-[(3R)-4-{[3-({2-[(L-3-aminobutanoyl)sulfanyl]ethyl}amino)-3-oxopropyl]amino}-3-hydroxy-2,2-dimethyl-4-oxobutyl] dihydrogen diphosphate} + Acetoacetate  (cytosol)
   Genes: G-10295 Closed in the default model.

151. _43114_RXN
   3'-phosphoadenosine 5'-{3-[(3R)-4-{[3-({2-[(L-3-aminobutanoyl)sulfanyl]ethyl}amino)-3-oxopropyl]amino}-3-hydroxy-2,2-dimethyl-4-oxobutyl] dihydrogen diphosphate} -> Ammonia + Crotonoyl-CoA  (cytosol)
   Genes: G-10296

152. _RXN_16834
   Crotonoyl-CoA + 2 NADH + 2 Oxidized ferredoxin -> Butanoyl-CoA + 2 NAD+ + 2 Reduced ferredoxin  (cytosol)

153. _BUTANAL_DEHYDROGENASE_RXN
   Butanoyl-CoA + NADH + H+ <-> Butanal + CoA + NAD+  (cytosol)
   Genes: G-101 or G-12174

154. _ENZRXN_201_RXN
   H+ + Butanal + NADPH -> 1-Butanol + NADP+  (cytosol)
   Genes: G-12172 or AT1G54870 or AT3G04000 or AT2G24190 or AT2G37770

155. _RXN_161
   Butanal + NADH + H+ -> 1-Butanol + NAD+  (cytosol)
   Genes: G-91 or G-92 or G-101 or G-12174 or G3O-32155

156. _ISPH2_RXN
   1-hydroxy-2-methyl-2-(E)-butenyl 4-diphosphate + 2 H+ + 2 Reduced ferredoxin -> Isopentenyl diphosphate + 2 Oxidized ferredoxin + H2O  (cytosol)
   Genes: AT4G34350 or EG11081

157. _IPPISOM_RXN
   Isopentenyl diphosphate <-> Dimethylallyl diphosphate  (cytosol)
   Genes: G-80645 or G-80641 or YPL117C or AT5G16440 or AT3G02780 or G-11191 or HS07522 or HS00895 or G7508

158. _GPPSYN_RXN
   Dimethylallyl diphosphate + Isopentenyl diphosphate -> Geranyl diphosphate + Diphosphate  (cytosol)
   Genes: YJL167W or G-9077 or AT5G47770 or G-9296 or G-9295 or AT2G34630 or GGPS1-C or HS07859 or HS08528 or G-11193 or G-15524 or G-15939 or G-15940 or G-17857 or G-43989 or G-44303 or EG10508

159. _25168_RXN
   Geranyl diphosphate + Isopentenyl diphosphate -> Diphosphate + (2Z,6E)-3,7,11-trimethyldodeca-2,6,10-trien-1-yl diphosphate  (cytosol)
   Genes: G185E-5248

160. _RXN_11023
   (2Z,6E)-3,7,11-trimethyldodeca-2,6,10-trien-1-yl diphosphate + 7 Isopentenyl diphosphate -> (2Z,6Z,10Z,14Z,18Z,22Z,26Z,30Z,34E)-3,7,11,15,19,23,27,31,35,39-decamethyltetraconta-2,6,10,14,18,22,26,30,34,38-decaen-1-yl trihydrogen diphosphate + 7 Diphosphate  (cytosol)
   Genes: G185E-6587

161. _RXN_11027
   (2Z,6Z,10Z,14Z,18Z,22Z,26Z,30Z,34E)-3,7,11,15,19,23,27,31,35,39-decamethyltetraconta-2,6,10,14,18,22,26,30,34,38-decaen-1-yl trihydrogen diphosphate + H2O -> (2Z,6Z,10Z,14Z,18Z,22Z,26Z,30Z,34E)-3,7,11,15,19,23,27,31,35,39-decamethyltetraconta-2,6,10,14,18,22,26,30,34,38-decaen-1-yl phosphate + Phosphate + H+  (cytosol)
   Genes: G185E-6342

162. _FPPSYN_RXN
   Geranyl diphosphate + Isopentenyl diphosphate -> Farnesyl diphosphate + Diphosphate  (cytosol)
   Genes: YJL167W or AT4G17190 or G-9077 or G-9269 or AT5G47770 or GGPS1-C or SGN-U313326 or HS07859 or HS08528 or G-11193 or G185E-7675 or G-44224 or G-44303 or EG10508

163. _RXN_8992
   5 Isopentenyl diphosphate + Farnesyl diphosphate -> All-trans-Octaprenyl diphosphate + 5 Diphosphate  (cytosol)
   Genes: EG10017

164. _4OHBENZOATE_OCTAPRENYLTRANSFER_RXN
   All-trans-Octaprenyl diphosphate + 4-Hydroxybenzoate -> 3-Octaprenyl-4-hydroxybenzoate + Diphosphate  (cytosol)
   Genes: EG11370

165. _3_OCTAPRENYL_4_OHBENZOATE_DECARBOX_RXN
   H+ + 3-Octaprenyl-4-hydroxybenzoate -> 2-Octaprenylphenol + CO2  (cytosol)
   Genes: G-44163 or EG11396

166. _2_OCTAPRENYLPHENOL_HYDROX_RXN
   2-Octaprenylphenol + O2 + NADPH + H+ -> 2-Octaprenyl-6-hydroxyphenol + H2O + NADP+  (cytosol)
   Genes: G-55024 or EG11333

167. _2_OCTAPRENYL_6_OHPHENOL_METHY_RXN
   (S)-S-adenosyl-L-methionine + 2-Octaprenyl-6-hydroxyphenol <-> H+ + 2-Octaprenyl-6-methoxyphenol + S-Adenosyl-L-homocysteine  (cytosol)
   Genes: EG11143

168. _2_OCTAPRENYL_6_METHOXYPHENOL_HYDROX_RXN
   2-Octaprenyl-6-methoxyphenol + O2 + NADPH + H+ -> 2-Octaprenyl-6-methoxy-1,4-benzoquinol + H2O + NADP+  (cytosol)
   Genes: G-55024 or EG11324

169. _2_OCTAPRENYL_METHOXY_BENZOQ_METH_RXN
   (S)-S-adenosyl-L-methionine + 2-Octaprenyl-6-methoxy-1,4-benzoquinol <-> H+ + S-Adenosyl-L-homocysteine + 2-Octaprenyl-3-methyl-6-methoxy- 1,4-benzoquinol  (cytosol)
   Genes: EG11473

170. _RXN_9229
   (S)-S-adenosyl-L-methionine + 2-heptaprenyl-3-methyl-5-hydroxy-6-methoxy-1,4-benzoquinol <-> H+ + 2-[(2E,6E,10E,14E,18E,22E)-3,7,11,15,19,23,27-heptamethyloctacosa-2,6,10,14,18,22,26-heptaen-1-yl]-5,6-dimethoxy-3-methylbenzene-1,4-diol + S-Adenosyl-L-homocysteine  (cytosol)

171. _RXN_9227
   (S)-S-adenosyl-L-methionine + 2-[(2E,6E,10E,14E,18E,22E)-3,7,11,15,19,23,27-heptamethyloctacosa-2,6,10,14,18,22,26-heptaen-1-yl]-6-methoxybenzene-1,4-diol <-> H+ + 2-methoxy-3-methyl-6-all-trans-heptaprenyl-1,4-benzoquinol + S-Adenosyl-L-homocysteine  (cytosol)

172. _RXN_9225
   (S)-S-adenosyl-L-methionine + 2-heptaprenyl-6-hydroxyphenol <-> H+ + 2-[(2E,6E,10E,14E,18E,22E)-3,7,11,15,19,23,27-heptamethyloctacosa-2,6,10,14,18,22,26-heptaen-1-yl]-6-methoxyphenol + S-Adenosyl-L-homocysteine  (cytosol)

173. _RXN_9242
   (S)-S-adenosyl-L-methionine + 2-methoxy-6-[(2E,6E,10E,14E,18E,22E,26E,30E)-3,7,11,15,19,23,27,31,35-nonamethylhexatriaconta-2,6,10,14,18,22,26,30,34-nonaen-1-yl]benzene-1,4-diol <-> H+ + 2-methoxy-3-methyl-6-all-trans-nonaprenyl-1,4-benzoquinol + S-Adenosyl-L-homocysteine  (cytosol)

174. _21164_RXN
   (S)-S-adenosyl-L-methionine + 3-demethylubiquinol-9 <-> H+ + 2,3-dimethoxy-5-methyl-6-[(2E,6E,10E,14E,18E,22E,26E,30E)-3,7,11,15,19,23,27,31,35-nonamethylhexatriaconta-2,6,10,14,18,22,26,30,34-nonaen-1-yl]benzene-1,4-diol + S-Adenosyl-L-homocysteine  (cytosol)
   Genes: G-10586

175. _RXN_9240
   (S)-S-adenosyl-L-methionine + 2-nonaprenyl-6-hydroxyphenol <-> H+ + 2-methoxy-6-(all-trans-nonaprenyl)phenol + S-Adenosyl-L-homocysteine  (cytosol)

176. _RXN_9237
   (S)-S-adenosyl-L-methionine + 2-decaprenyl-5-hydroxy-6-methoxy-3-methyl-1,4-benzoquinol <-> H+ + Q10h2 + S-Adenosyl-L-homocysteine  (cytosol)
   Genes: HS05632 or G-55027

177. _RXN_9235
   (S)-S-adenosyl-L-methionine + 2-[(2E,6E,10E,14E,18E,22E,26E,30E,34E)-3,7,11,15,19,23,27,31,35,39-decamethyltetraconta-2,6,10,14,18,22,26,30,34,38-decaen-1-yl]-6-methoxybenzene-1,4-diol <-> H+ + 2-decaprenyl-6-methoxy-3-methyl-1,4-benzoquinol + S-Adenosyl-L-homocysteine  (cytosol)
   Genes: HS03347 or G-55028

178. _RXN_9233
   (S)-S-adenosyl-L-methionine + 2-decaprenyl-6-hydroxyphenol <-> H+ + 2-[(2E,6E,10E,14E,18E,22E,26E,30E,34E)-3,7,11,15,19,23,27,31,35,39-decamethyltetraconta-2,6,10,14,18,22,26,30,34,38-decaen-1-yl]-6-methoxyphenol + S-Adenosyl-L-homocysteine  (cytosol)
   Genes: G-55027

179. _RXN_11475
   (S)-S-adenosyl-L-methionine + Malonyl-[acyl-carrier protein] <-> Malonyl-[acp] methyl ester + S-Adenosyl-L-homocysteine  (cytosol)
   Genes: EG10119

180. _DHHB_METHYLTRANSFER_RXN
   (S)-S-adenosyl-L-methionine + 2-Octaprenyl-3-methyl-5-hydroxy-6-methoxy-1,4-benzoquinol <-> H+ + Ubiquinol-8 + S-Adenosyl-L-homocysteine  (cytosol)
   Genes: EG11143

181. _RXN_13826
   (S)-S-adenosyl-L-methionine + NNXVOJHDIACVHI-DLNMIVMTSA-H <-> Precorrin 8 + S-Adenosyl-L-homocysteine + 2 H+  (cytosol)
   Genes: G-489

182. _RXN_13824
   (S)-S-adenosyl-L-methionine + Precorrin 6B + H+ <-> NNXVOJHDIACVHI-DLNMIVMTSA-H + S-Adenosyl-L-homocysteine + CO2  (cytosol)
   Genes: G-489

183. _RXN_8675
   (S)-S-adenosyl-L-methionine + 3,3',3'',3'''-[(12S,13S)-3,8,13,17-tetrakis(carboxymethyl)-13-methyl-5,10,12,13,20,24-hexahydroporphyrin-2,7,12,18-tetrayl]tetrapropanoic acid <-> S-Adenosyl-L-homocysteine + Dihydrosirohydrochlorin  (cytosol)
   Genes: G-508 or STM3477 or G-9411 or G3O-32035 or EG10188

184. _R322_RXN
   Precorrin 5 + (S)-S-adenosyl-L-methionine + H2O <-> Acetate + S-Adenosyl-L-homocysteine + Precorrin 6A + 2 H+  (cytosol)
   Genes: G-499

185. _211133_RXN
   (S)-S-adenosyl-L-methionine + Precorrin 4 <-> Precorrin 5 + S-Adenosyl-L-homocysteine + H+  (cytosol)
   Genes: G-498

186. _211131_RXN
   (S)-S-adenosyl-L-methionine + Precorrin 3B <-> 2 H+ + Precorrin 4 + S-Adenosyl-L-homocysteine  (cytosol)
   Genes: G-497

187. _211130_RXN
   (S)-S-adenosyl-L-methionine + Dihydrosirohydrochlorin <-> H+ + S-Adenosyl-L-homocysteine + Precorrin 3 A  (cytosol)
   Genes: G-509

188. _UROPORIIIMETHYLTRANSA_RXN
   (S)-S-adenosyl-L-methionine + Uroporphyrinogen III <-> H+ + S-Adenosyl-L-homocysteine + 3,3',3'',3'''-[(12S,13S)-3,8,13,17-tetrakis(carboxymethyl)-13-methyl-5,10,12,13,20,24-hexahydroporphyrin-2,7,12,18-tetrayl]tetrapropanoic acid  (cytosol)
   Genes: G-508 or G-9411 or STM3477 or G3O-32035 or EG10188

189. _RXN1G_2527
   (S)-S-adenosyl-L-methionine + a cis,cis-delta19-37-C56:2-[acp] + H2O <-> a cis-delta19-37-hydroxy-38-methyl-C57:1-[acp] + S-Adenosyl-L-homocysteine + H+  (cytosol)
   Genes: G185E-4785

190. _RXN_15342
   (S)-S-adenosyl-L-methionine + a trans-delta18-37-hydroxy-20,38-dimethyl-C58:1-[acp] <-> a trans-delta18-37-methoxy-20,38-dimethyl-C58:1-[acp] + S-Adenosyl-L-homocysteine + H+  (cytosol)
   Genes: G185E-4786

191. _RXN_15340
   (S)-S-adenosyl-L-methionine + a cis-delta19-37-hydroxy-38-methyl-C57:1-[acp] <-> a cis-delta19-37-methoxy-38-methyl-C57:1-[acp] + S-Adenosyl-L-homocysteine + H+  (cytosol)
   Genes: G185E-4786

192. _RXN1G_3660
   (S)-S-adenosyl-L-methionine + a cis-delta21-39-hydroxy-40-methyl-C59:1-[acp] <-> a trans-delta20-39-hydroxy-40-methyl-C60:1-[acp] + S-Adenosyl-L-homocysteine + H+  (cytosol)
   Genes: G185E-4788